A KEGG organism pathway
Organism: Imperialibacter roseus (Prokaryotes > Bacteria > Bacteroidota > Imperialibacter)
Projected from a reference pathway through KEGG orthologs, so not all of it need apply to this organism.
Only part of this genome's gene assignments is listed here. (part 1 of 5)

## Reaction sequence 1
1) Acetyl-[acyl-carrier protein] + Malonyl-[acyl-carrier protein] <=> Acetoacetyl-[acp]. Acetyl-[acyl-carrier protein] + Malonyl-[acyl-carrier protein] <=> Acetoacetyl-[acp] + CO2 + Acyl-carrier protein (R04355, EC 2.3.1.179, 2.3.1.41). Catalysed by 3-oxoacyl-[acyl-carrier-protein] synthase I: RT717_07970; 3-oxoacyl-[acyl-carrier-protein] synthase II: fabF (RT717_02000), fabF (RT717_02945).
2) Acetoacetyl-[acp] <=> (3R)-3-Hydroxybutanoyl-[acyl-carrier protein]. (3R)-3-Hydroxybutanoyl-[acyl-carrier protein] + NADP+ <=> Acetoacetyl-[acp] + NADPH + H+ (R04533, EC 1.1.1.100). Catalysed by 3-oxoacyl-[acyl-carrier protein] reductase: RT717_22265, RT717_24030, fabG (RT717_27405).
3) (3R)-3-Hydroxybutanoyl-[acyl-carrier protein] <=> But-2-enoyl-[acyl-carrier protein]. (3R)-3-Hydroxybutanoyl-[acyl-carrier protein] <=> But-2-enoyl-[acyl-carrier protein] + H2O (R04428, EC 4.2.1.59). Catalysed by 3-hydroxyacyl-[acyl-carrier-protein] dehydratase: RT717_07975, RT717_19335; UDP-3-O-[3-hydroxymyristoyl] N-acetylglucosamine deacetylase / 3-hydroxyacyl-[acyl-carrier-protein] dehydratase: RT717_03325.
4) But-2-enoyl-[acyl-carrier protein] <=> Butyryl-[acp]. Butyryl-[acp] + NAD+ <=> But-2-enoyl-[acyl-carrier protein] + NADH + H+ (R04429, EC 1.3.1.9). Catalysed by enoyl-[acyl-carrier protein] reductase I: RT717_14340. Alternatively: Butyryl-[acp] + NADP+ <=> But-2-enoyl-[acyl-carrier protein] + NADPH + H+ (R04430, EC 1.3.1.10). Catalysed by enoyl-[acyl-carrier protein] reductase I: RT717_14340.
5) Butyryl-[acp] + Malonyl-[acyl-carrier protein] <=> 3-Oxohexanoyl-[acp]. Butyryl-[acp] + Malonyl-[acyl-carrier protein] <=> 3-Oxohexanoyl-[acp] + CO2 + Acyl-carrier protein (R04952, EC 2.3.1.179, 2.3.1.41). Catalysed by 3-oxoacyl-[acyl-carrier-protein] synthase I: RT717_07970; 3-oxoacyl-[acyl-carrier-protein] synthase II: fabF.
6) 3-Oxohexanoyl-[acp] <=> (3R)-3-Hydroxyhexanoyl-[acyl-carrier protein]. (3R)-3-Hydroxyhexanoyl-[acyl-carrier protein] + NADP+ <=> 3-Oxohexanoyl-[acp] + NADPH + H+ (R04953, EC 1.1.1.100). Catalysed by 3-oxoacyl-[acyl-carrier protein] reductase: RT717_22265, RT717_24030, fabG.
7) (3R)-3-Hydroxyhexanoyl-[acyl-carrier protein] <=> trans-Hex-2-enoyl-[acp]. (3R)-3-Hydroxyhexanoyl-[acyl-carrier protein] <=> trans-Hex-2-enoyl-[acp] + H2O (R04954, EC 4.2.1.59). Catalysed by 3-hydroxyacyl-[acyl-carrier-protein] dehydratase: RT717_07975, RT717_19335; UDP-3-O-[3-hydroxymyristoyl] N-acetylglucosamine deacetylase / 3-hydroxyacyl-[acyl-carrier-protein] dehydratase: RT717_03325.
8) trans-Hex-2-enoyl-[acp] <=> Hexanoyl-[acp]. Hexanoyl-[acp] + NAD+ <=> trans-Hex-2-enoyl-[acp] + NADH + H+ (R04955, EC 1.3.1.9). Catalysed by enoyl-[acyl-carrier protein] reductase I: RT717_14340. Alternatively: Hexanoyl-[acp] + NADP+ <=> trans-Hex-2-enoyl-[acp] + NADPH + H+ (R04956, EC 1.3.1.10). Catalysed by enoyl-[acyl-carrier protein] reductase I: RT717_14340.
9) Hexanoyl-[acp] + Malonyl-[acyl-carrier protein] <=> 3-Oxooctanoyl-[acp]. Hexanoyl-[acp] + Malonyl-[acyl-carrier protein] <=> 3-Oxooctanoyl-[acp] + CO2 + Acyl-carrier protein (R04957, EC 2.3.1.179, 2.3.1.41). Catalysed by 3-oxoacyl-[acyl-carrier-protein] synthase I: RT717_07970; 3-oxoacyl-[acyl-carrier-protein] synthase II: fabF.
10) 3-Oxooctanoyl-[acp] <=> (3R)-3-Hydroxyoctanoyl-[acyl-carrier protein]. (3R)-3-Hydroxyoctanoyl-[acyl-carrier protein] + NADP+ <=> 3-Oxooctanoyl-[acp] + NADPH + H+ (R04536, EC 1.1.1.100). Catalysed by 3-oxoacyl-[acyl-carrier protein] reductase: RT717_22265, RT717_24030, fabG.
11) (3R)-3-Hydroxyoctanoyl-[acyl-carrier protein] <=> trans-Oct-2-enoyl-[acp]. (3R)-3-Hydroxyoctanoyl-[acyl-carrier protein] <=> trans-Oct-2-enoyl-[acp] + H2O (R04537, EC 4.2.1.59). Catalysed by 3-hydroxyacyl-[acyl-carrier-protein] dehydratase: RT717_07975, RT717_19335; UDP-3-O-[3-hydroxymyristoyl] N-acetylglucosamine deacetylase / 3-hydroxyacyl-[acyl-carrier-protein] dehydratase: RT717_03325.
12) trans-Oct-2-enoyl-[acp] <=> Octanoyl-[acp]. Octanoyl-[acp] + NAD+ <=> trans-Oct-2-enoyl-[acp] + NADH + H+ (R04958, EC 1.3.1.9). Catalysed by enoyl-[acyl-carrier protein] reductase I: RT717_14340. Alternatively: Octanoyl-[acp] + NADP+ <=> trans-Oct-2-enoyl-[acp] + NADPH + H+ (R04959, EC 1.3.1.10). Catalysed by enoyl-[acyl-carrier protein] reductase I: RT717_14340.
13) Octanoyl-[acp] + Malonyl-[acyl-carrier protein] <=> 3-Oxodecanoyl-[acp]. Octanoyl-[acp] + Malonyl-[acyl-carrier protein] <=> 3-Oxodecanoyl-[acp] + CO2 + Acyl-carrier protein (R04960, EC 2.3.1.179, 2.3.1.41). Catalysed by 3-oxoacyl-[acyl-carrier-protein] synthase I: RT717_07970; 3-oxoacyl-[acyl-carrier-protein] synthase II: fabF.
14) 3-Oxodecanoyl-[acp] <=> (3R)-3-Hydroxydecanoyl-[acyl-carrier protein]. (3R)-3-Hydroxydecanoyl-[acyl-carrier protein] + NADP+ <=> 3-Oxodecanoyl-[acp] + NADPH (R04534, EC 1.1.1.100). Catalysed by 3-oxoacyl-[acyl-carrier protein] reductase: RT717_22265, RT717_24030, fabG.
15) (3R)-3-Hydroxydecanoyl-[acyl-carrier protein] <=> trans-Dec-2-enoyl-[acp]. (3R)-3-Hydroxydecanoyl-[acyl-carrier protein] <=> trans-Dec-2-enoyl-[acp] + H2O (R04535, EC 4.2.1.59). Catalysed by 3-hydroxyacyl-[acyl-carrier-protein] dehydratase: RT717_07975, RT717_19335; UDP-3-O-[3-hydroxymyristoyl] N-acetylglucosamine deacetylase / 3-hydroxyacyl-[acyl-carrier-protein] dehydratase: RT717_03325.
16) trans-Dec-2-enoyl-[acp] <=> Decanoyl-[acp]. Decanoyl-[acp] + NAD+ <=> trans-Dec-2-enoyl-[acp] + NADH + H+ (R04961, EC 1.3.1.9). Catalysed by enoyl-[acyl-carrier protein] reductase I: RT717_14340. Alternatively: Decanoyl-[acp] + NADP+ <=> trans-Dec-2-enoyl-[acp] + NADPH + H+ (R04962, EC 1.3.1.10). Catalysed by enoyl-[acyl-carrier protein] reductase I: RT717_14340.
17) Decanoyl-[acp] + Malonyl-[acyl-carrier protein] <=> 3-Oxododecanoyl-[acp]. Decanoyl-[acp] + Malonyl-[acyl-carrier protein] <=> 3-Oxododecanoyl-[acp] + CO2 + Acyl-carrier protein (R04963, EC 2.3.1.179, 2.3.1.41). Catalysed by 3-oxoacyl-[acyl-carrier-protein] synthase I: RT717_07970; 3-oxoacyl-[acyl-carrier-protein] synthase II: fabF.
18) 3-Oxododecanoyl-[acp] <=> (3R)-3-Hydroxydodecanoyl-[acyl-carrier protein]. (3R)-3-Hydroxydodecanoyl-[acyl-carrier protein] + NADP+ <=> 3-Oxododecanoyl-[acp] + NADPH + H+ (R04964, EC 1.1.1.100). Catalysed by 3-oxoacyl-[acyl-carrier protein] reductase: RT717_22265, RT717_24030, fabG.
19) (3R)-3-Hydroxydodecanoyl-[acyl-carrier protein] <=> trans-Dodec-2-enoyl-[acp]. (3R)-3-Hydroxydodecanoyl-[acyl-carrier protein] <=> trans-Dodec-2-enoyl-[acp] + H2O (R04965, EC 4.2.1.59). Catalysed by 3-hydroxyacyl-[acyl-carrier-protein] dehydratase: RT717_07975, RT717_19335; UDP-3-O-[3-hydroxymyristoyl] N-acetylglucosamine deacetylase / 3-hydroxyacyl-[acyl-carrier-protein] dehydratase: RT717_03325.
20) trans-Dodec-2-enoyl-[acp] <=> Dodecanoyl-[acyl-carrier protein]. Dodecanoyl-[acyl-carrier protein] + NAD+ <=> trans-Dodec-2-enoyl-[acp] + NADH + H+ (R04724, EC 1.3.1.9). Catalysed by enoyl-[acyl-carrier protein] reductase I: RT717_14340. Alternatively: Dodecanoyl-[acyl-carrier protein] + NADP+ <=> trans-Dodec-2-enoyl-[acp] + NADPH + H+ (R04725, EC 1.3.1.10). Catalysed by enoyl-[acyl-carrier protein] reductase I: RT717_14340.
21) Dodecanoyl-[acyl-carrier protein] + Malonyl-[acyl-carrier protein] <=> 3-Oxotetradecanoyl-[acp]. Dodecanoyl-[acyl-carrier protein] + Malonyl-[acyl-carrier protein] <=> 3-Oxotetradecanoyl-[acp] + CO2 + Acyl-carrier protein (R04726, EC 2.3.1.179, 2.3.1.41). Catalysed by 3-oxoacyl-[acyl-carrier-protein] synthase I: RT717_07970; 3-oxoacyl-[acyl-carrier-protein] synthase II: fabF.
22) 3-Oxotetradecanoyl-[acp] <=> (3R)-3-Hydroxytetradecanoyl-[acyl-carrier protein]. (3R)-3-Hydroxytetradecanoyl-[acyl-carrier protein] + NADP+ <=> 3-Oxotetradecanoyl-[acp] + NADPH + H+ (R04566, EC 1.1.1.100). Catalysed by 3-oxoacyl-[acyl-carrier protein] reductase: RT717_22265, RT717_24030, fabG.
23) (3R)-3-Hydroxytetradecanoyl-[acyl-carrier protein] <=> trans-Tetradec-2-enoyl-[acp]. (3R)-3-Hydroxytetradecanoyl-[acyl-carrier protein] <=> trans-Tetradec-2-enoyl-[acp] + H2O (R04568, EC 4.2.1.59). Catalysed by 3-hydroxyacyl-[acyl-carrier-protein] dehydratase: RT717_07975, RT717_19335; UDP-3-O-[3-hydroxymyristoyl] N-acetylglucosamine deacetylase / 3-hydroxyacyl-[acyl-carrier-protein] dehydratase: RT717_03325.
24) trans-Tetradec-2-enoyl-[acp] <=> Tetradecanoyl-[acp]. Tetradecanoyl-[acp] + NAD+ <=> trans-Tetradec-2-enoyl-[acp] + NADH + H+ (R04966, EC 1.3.1.9). Catalysed by enoyl-[acyl-carrier protein] reductase I: RT717_14340. Alternatively: Tetradecanoyl-[acp] + NADP+ <=> trans-Tetradec-2-enoyl-[acp] + NADPH + H+ (R04967, EC 1.3.1.10). Catalysed by enoyl-[acyl-carrier protein] reductase I: RT717_14340.
25) Tetradecanoyl-[acp] + Malonyl-[acyl-carrier protein] <=> 3-Oxohexadecanoyl-[acp]. Tetradecanoyl-[acp] + Malonyl-[acyl-carrier protein] <=> 3-Oxohexadecanoyl-[acp] + CO2 + Acyl-carrier protein (R04968, EC 2.3.1.179, 2.3.1.41). Catalysed by 3-oxoacyl-[acyl-carrier-protein] synthase I: RT717_07970; 3-oxoacyl-[acyl-carrier-protein] synthase II: fabF.
26) 3-Oxohexadecanoyl-[acp] <=> (3R)-3-Hydroxypalmitoyl-[acyl-carrier protein]. (3R)-3-Hydroxypalmitoyl-[acyl-carrier protein] + NADP+ <=> 3-Oxohexadecanoyl-[acp] + NADPH + H+ (R04543, EC 1.1.1.100). Catalysed by 3-oxoacyl-[acyl-carrier protein] reductase: RT717_22265, RT717_24030, fabG.
27) (3R)-3-Hydroxypalmitoyl-[acyl-carrier protein] <=> trans-Hexadec-2-enoyl-[acp]. (3R)-3-Hydroxypalmitoyl-[acyl-carrier protein] <=> trans-Hexadec-2-enoyl-[acp] + H2O (R04544, EC 4.2.1.59). Catalysed by 3-hydroxyacyl-[acyl-carrier-protein] dehydratase: RT717_07975, RT717_19335; UDP-3-O-[3-hydroxymyristoyl] N-acetylglucosamine deacetylase / 3-hydroxyacyl-[acyl-carrier-protein] dehydratase: RT717_03325.
28) trans-Hexadec-2-enoyl-[acp] <=> Hexadecanoyl-[acp]. Hexadecanoyl-[acp] + NAD+ <=> trans-Hexadec-2-enoyl-[acp] + NADH + H+ (R04969, EC 1.3.1.9). Catalysed by enoyl-[acyl-carrier protein] reductase I: RT717_14340. Alternatively: Hexadecanoyl-[acp] + NADP+ <=> trans-Hexadec-2-enoyl-[acp] + NADPH + H+ (R04970, EC 1.3.1.10). Catalysed by enoyl-[acyl-carrier protein] reductase I: RT717_14340.

## Reaction sequence 2 (genes listed for only part of it)
1) Palmitoyl-CoA <=> trans-Hexadec-2-enoyl-CoA. Reaction R01279.
2) trans-Hexadec-2-enoyl-CoA <=> (S)-3-Hydroxyhexadecanoyl-CoA. Reaction R04738.
3) (S)-3-Hydroxyhexadecanoyl-CoA <=> 3-Oxopalmitoyl-CoA. (S)-3-Hydroxyhexadecanoyl-CoA + NAD+ <=> 3-Oxopalmitoyl-CoA + NADH + H+ (R04737, EC 1.1.1.35). Catalysed by 3-hydroxyacyl-CoA dehydrogenase: RT717_24275.
4) 3-Oxopalmitoyl-CoA <=> Tetradecanoyl-CoA + Acetyl-CoA. Tetradecanoyl-CoA + Acetyl-CoA <=> CoA + 3-Oxopalmitoyl-CoA (R03991, EC 2.3.1.16). Catalysed by acetyl-CoA acyltransferase: RT717_24270.
5) Tetradecanoyl-CoA <=> trans-Tetradec-2-enoyl-CoA. Reaction R03990.
6) trans-Tetradec-2-enoyl-CoA <=> (S)-3-Hydroxytetradecanoyl-CoA. Reaction R04740.
7) (S)-3-Hydroxytetradecanoyl-CoA <=> 3-Oxotetradecanoyl-CoA. (S)-3-Hydroxytetradecanoyl-CoA + NAD+ <=> 3-Oxotetradecanoyl-CoA + NADH (R04739, EC 1.1.1.35). Catalysed by 3-hydroxyacyl-CoA dehydrogenase: RT717_24275.
8) 3-Oxotetradecanoyl-CoA <=> Lauroyl-CoA + Acetyl-CoA. Lauroyl-CoA + Acetyl-CoA <=> CoA + 3-Oxotetradecanoyl-CoA (R03858, EC 2.3.1.16). Catalysed by acetyl-CoA acyltransferase: RT717_24270.
9) Lauroyl-CoA <=> 2-trans-Dodecenoyl-CoA. Reaction R03857.
10) 2-trans-Dodecenoyl-CoA <=> (S)-3-Hydroxydodecanoyl-CoA. Reaction R04170.
11) (S)-3-Hydroxydodecanoyl-CoA <=> 3-Oxododecanoyl-CoA. (S)-3-Hydroxydodecanoyl-CoA + NAD+ <=> 3-Oxododecanoyl-CoA + NADH + H+ (R04741, EC 1.1.1.35). Catalysed by 3-hydroxyacyl-CoA dehydrogenase: RT717_24275.
12) 3-Oxododecanoyl-CoA <=> Decanoyl-CoA + Acetyl-CoA. Decanoyl-CoA + Acetyl-CoA <=> CoA + 3-Oxododecanoyl-CoA (R04742, EC 2.3.1.16). Catalysed by acetyl-CoA acyltransferase: RT717_24270.
13) Decanoyl-CoA <=> trans-Dec-2-enoyl-CoA. Reaction R04754.
14) trans-Dec-2-enoyl-CoA <=> (S)-Hydroxydecanoyl-CoA. Reaction R04744.
15) (S)-Hydroxydecanoyl-CoA <=> 3-Oxodecanoyl-CoA. (S)-Hydroxydecanoyl-CoA + NAD+ <=> 3-Oxodecanoyl-CoA + NADH + H+ (R04743, EC 1.1.1.35). Catalysed by 3-hydroxyacyl-CoA dehydrogenase: RT717_24275.
16) 3-Oxodecanoyl-CoA <=> Octanoyl-CoA + Acetyl-CoA. Octanoyl-CoA + Acetyl-CoA <=> CoA + 3-Oxodecanoyl-CoA (R03778, EC 2.3.1.16). Catalysed by acetyl-CoA acyltransferase: RT717_24270.
17) Octanoyl-CoA <=> trans-Oct-2-enoyl-CoA. Reaction R03777.
18) trans-Oct-2-enoyl-CoA <=> (S)-3-Hydroxyoctanoyl-CoA. Reaction R04746.
19) (S)-3-Hydroxyoctanoyl-CoA <=> 3-Oxooctanoyl-CoA. (S)-3-Hydroxyoctanoyl-CoA + NAD+ <=> 3-Oxooctanoyl-CoA + NADH + H+ (R04745, EC 1.1.1.35). Catalysed by 3-hydroxyacyl-CoA dehydrogenase: RT717_24275.
20) 3-Oxooctanoyl-CoA <=> Hexanoyl-CoA + Acetyl-CoA. Hexanoyl-CoA + Acetyl-CoA <=> CoA + 3-Oxooctanoyl-CoA (R04747, EC 2.3.1.16). Catalysed by acetyl-CoA acyltransferase: RT717_24270.
21) Hexanoyl-CoA <=> trans-Hex-2-enoyl-CoA. Reaction R04751.
22) trans-Hex-2-enoyl-CoA <=> (S)-Hydroxyhexanoyl-CoA. Reaction R04749.
23) (S)-Hydroxyhexanoyl-CoA <=> 3-Oxohexanoyl-CoA. (S)-Hydroxyhexanoyl-CoA + NAD+ <=> 3-Oxohexanoyl-CoA + NADH + H+ (R04748, EC 1.1.1.35). Catalysed by 3-hydroxyacyl-CoA dehydrogenase: RT717_24275.
24) 3-Oxohexanoyl-CoA <=> Butanoyl-CoA + Acetyl-CoA. Acetyl-CoA + Butanoyl-CoA <=> CoA + 3-Oxohexanoyl-CoA (R01177, EC 2.3.1.16, 2.3.1.9). Catalysed by acetyl-CoA C-acetyltransferase: RT717_07540; acetyl-CoA acyltransferase: RT717_24270.
25) Butanoyl-CoA <=> Crotonoyl-CoA. Reaction R01175.
26) Crotonoyl-CoA <=> (S)-3-Hydroxybutanoyl-CoA. (S)-3-Hydroxybutanoyl-CoA <=> Crotonoyl-CoA + H2O (R03026, EC 4.2.1.150). Catalysed by short-chain-enoyl-CoA hydratase: RT717_20920.
27) (S)-3-Hydroxybutanoyl-CoA <=> Acetoacetyl-CoA. (S)-3-Hydroxybutanoyl-CoA + NAD+ <=> Acetoacetyl-CoA + NADH + H+ (R01975, EC 1.1.1.35). Catalysed by 3-hydroxyacyl-CoA dehydrogenase: RT717_24275.
28) Acetoacetyl-CoA <=> Acetyl-CoA. 2 Acetyl-CoA <=> CoA + Acetoacetyl-CoA (R00238, EC 2.3.1.16, 2.3.1.9). Catalysed by acetyl-CoA C-acetyltransferase: RT717_07540; acetyl-CoA acyltransferase: RT717_24270.

## Reaction sequence 3 (genes listed for only part of it)
1) L-Glutamate <=> L-Glutamyl-tRNA(Glu). tRNA(Glu) + L-Glutamate + ATP <=> L-Glutamyl-tRNA(Glu) + Diphosphate + AMP (R05578, EC 6.1.1.17). Catalysed by glutamyl-tRNA synthetase: gltX (RT717_26995).
2) L-Glutamyl-tRNA(Glu) <=> (S)-4-Amino-5-oxopentanoate. L-Glutamyl-tRNA(Glu) + NADPH + H+ <=> (S)-4-Amino-5-oxopentanoate + tRNA(Glu) + NADP+ (R04109, EC 1.2.1.70). Catalysed by glutamyl-tRNA reductase: hemA (RT717_21235).
3) (S)-4-Amino-5-oxopentanoate <=> 5-Aminolevulinate. 5-Aminolevulinate <=> (S)-4-Amino-5-oxopentanoate (R02272, EC 5.4.3.8). Catalysed by glutamate-1-semialdehyde 2,1-aminomutase: hemL (RT717_14875).
4) 5-Aminolevulinate <=> Porphobilinogen. 2 5-Aminolevulinate <=> Porphobilinogen + 2 H2O (R00036, EC 4.2.1.24). Catalysed by porphobilinogen synthase: hemB (RT717_25450).
5) Porphobilinogen <=> Hydroxymethylbilane. 4 Porphobilinogen + H2O <=> Hydroxymethylbilane + 4 Ammonia (R00084, EC 2.5.1.61). Catalysed by hydroxymethylbilane synthase: hemC (RT717_22490).
6) Hydroxymethylbilane <=> Uroporphyrinogen III. Hydroxymethylbilane <=> Uroporphyrinogen III + H2O (R03165, EC 4.2.1.75). Catalysed by uroporphyrinogen-III synthase: RT717_23035.
7) Uroporphyrinogen III <=> Coproporphyrinogen III. Uroporphyrinogen III <=> Coproporphyrinogen III + 4 CO2 (R03197, EC 4.1.1.37). Catalysed by uroporphyrinogen decarboxylase: hemE (RT717_21780).
8) Coproporphyrinogen III <=> Protoporphyrinogen IX. Coproporphyrinogen III + Oxygen <=> Protoporphyrinogen IX + 2 CO2 + 2 H2O (R03220, EC 1.3.3.3). Catalysed by coproporphyrinogen III oxidase: hemF (RT717_07495). Alternatively: Coproporphyrinogen III + 2 S-Adenosyl-L-methionine <=> Protoporphyrinogen IX + 2 CO2 + 2 L-Methionine + 2 5'-Deoxyadenosine (R06895, EC 1.3.98.3). Catalysed by oxygen-independent coproporphyrinogen III oxidase: hemN (RT717_12775).
9) Protoporphyrinogen IX <=> Protoporphyrin. Reaction R03222 or R09489 or R12605.
10) Protoporphyrin <=> Heme. Protoporphyrin + Fe2+ <=> Heme + 2 H+ (R00310, EC 4.98.1.1). Catalysed by protoporphyrin/coproporphyrin ferrochelatase: hemH (RT717_23570).

## Reaction sequence 4 (genes listed for only part of it)
1) Pyruvate <=> (S)-2-Acetolactate. (S)-2-Acetolactate + CO2 <=> 2 Pyruvate (R00226, EC 2.2.1.6). Catalysed by acetolactate synthase I/II/III large subunit: ilvB (RT717_15825); acetolactate synthase I/III small subunit: ilvN (RT717_15830).
2) (S)-2-Acetolactate <=> 3-Hydroxy-3-methyl-2-oxobutanoic acid (R05071, EC 1.1.1.86). Catalysed by ketol-acid reductoisomerase: ilvC (RT717_15835).
3) 3-Hydroxy-3-methyl-2-oxobutanoic acid => (R)-2,3-Dihydroxy-3-methylbutanoate. (R)-2,3-Dihydroxy-3-methylbutanoate + NADP+ <=> 3-Hydroxy-3-methyl-2-oxobutanoic acid + NADPH + H+ (R04440, EC 1.1.1.86). Catalysed by ketol-acid reductoisomerase: ilvC.
  Alternative to steps 2-3: (S)-2-Acetolactate => (R)-2,3-Dihydroxy-3-methylbutanoate. (R)-2,3-Dihydroxy-3-methylbutanoate + NADP+ <=> (S)-2-Acetolactate + NADPH + H+ (R04439, EC 1.1.1.86). Catalysed by ketol-acid reductoisomerase: ilvC.
4) (R)-2,3-Dihydroxy-3-methylbutanoate <=> 3-Methyl-2-oxobutanoic acid. (R)-2,3-Dihydroxy-3-methylbutanoate <=> 3-Methyl-2-oxobutanoic acid + H2O (R04441, EC 4.2.1.9). Catalysed by dihydroxy-acid dehydratase: ilvD (RT717_15820).
5) 3-Methyl-2-oxobutanoic acid <=> L-Valine. Reaction R01214.
6) New starting compound: 2-Oxobutanoate <=> (S)-2-Aceto-2-hydroxybutanoate. Pyruvate + 2-Oxobutanoate <=> (S)-2-Aceto-2-hydroxybutanoate + CO2 (R08648, EC 2.2.1.6). Catalysed by acetolactate synthase I/II/III large subunit: ilvB; acetolactate synthase I/III small subunit: ilvN.
7) (S)-2-Aceto-2-hydroxybutanoate <=> (R)-3-Hydroxy-3-methyl-2-oxopentanoate (R05069, EC 1.1.1.86). Catalysed by ketol-acid reductoisomerase: ilvC.
8) (R)-3-Hydroxy-3-methyl-2-oxopentanoate => (R)-2,3-Dihydroxy-3-methylpentanoate. (R)-2,3-Dihydroxy-3-methylpentanoate + NADP+ <=> (R)-3-Hydroxy-3-methyl-2-oxopentanoate + NADPH + H+ (R05068, EC 1.1.1.86). Catalysed by ketol-acid reductoisomerase: ilvC.
9) (R)-2,3-Dihydroxy-3-methylpentanoate <=> (S)-3-Methyl-2-oxopentanoic acid. (R)-2,3-Dihydroxy-3-methylpentanoate <=> (S)-3-Methyl-2-oxopentanoic acid + H2O (R05070, EC 4.2.1.9). Catalysed by dihydroxy-acid dehydratase: ilvD.
10) (S)-3-Methyl-2-oxopentanoic acid <=> L-Isoleucine. Reaction R02199.

## Reaction sequence 5 (genes listed for only part of it)
1) 5-Phospho-alpha-D-ribose 1-diphosphate <=> 1-(5-Phospho-D-ribosyl)-ATP. 1-(5-Phospho-D-ribosyl)-ATP + Diphosphate <=> ATP + 5-Phospho-alpha-D-ribose 1-diphosphate (R01071, EC 2.4.2.17). Catalysed by ATP phosphoribosyltransferase: hisG (RT717_04610).
2) 1-(5-Phospho-D-ribosyl)-ATP <=> Phosphoribosyl-AMP. 1-(5-Phospho-D-ribosyl)-ATP + H2O <=> Phosphoribosyl-AMP + Diphosphate (R04035, EC 3.6.1.31). Catalysed by phosphoribosyl-AMP cyclohydrolase / phosphoribosyl-ATP pyrophosphohydrolase: hisIE (RT717_04570).
3) Phosphoribosyl-AMP <=> 5-(5-Phospho-D-ribosylaminoformimino)-1-(5-phosphoribosyl)-imidazole-4-carboxamide. Phosphoribosyl-AMP + H2O <=> 5-(5-Phospho-D-ribosylaminoformimino)-1-(5-phosphoribosyl)-imidazole-4-carboxamide (R04037, EC 3.5.4.19). Catalysed by phosphoribosyl-AMP cyclohydrolase / phosphoribosyl-ATP pyrophosphohydrolase: hisIE.
4) 5-(5-Phospho-D-ribosylaminoformimino)-1-(5-phosphoribosyl)-imidazole-4-carboxamide <=> N-(5'-Phospho-D-1'-ribulosylformimino)-5-amino-1-(5''-phospho-D-ribosyl)-4-imidazolecarboxamide (R04640, EC 5.3.1.16). Catalysed by phosphoribosylformimino-5-aminoimidazole carboxamide ribotide isomerase: hisA (RT717_04560).
5) N-(5'-Phospho-D-1'-ribulosylformimino)-5-amino-1-(5''-phospho-D-ribosyl)-4-imidazolecarboxamide <=> D-erythro-1-(Imidazol-4-yl)glycerol 3-phosphate. N-(5'-Phospho-D-1'-ribulosylformimino)-5-amino-1-(5''-phospho-D-ribosyl)-4-imidazolecarboxamide + L-Glutamine <=> D-erythro-1-(Imidazol-4-yl)glycerol 3-phosphate + 1-(5'-Phosphoribosyl)-5-amino-4-imidazolecarboxamide + L-Glutamate (R04558, EC 4.3.2.10). Catalysed by imidazole glycerol-phosphate synthase subunit HisF: hisF (RT717_04565); imidazole glycerol-phosphate synthase subunit HisH: hisH (RT717_04555).
6) D-erythro-1-(Imidazol-4-yl)glycerol 3-phosphate <=> 3-(Imidazol-4-yl)-2-oxopropyl phosphate. D-erythro-1-(Imidazol-4-yl)glycerol 3-phosphate <=> 3-(Imidazol-4-yl)-2-oxopropyl phosphate + H2O (R03457, EC 4.2.1.19). Catalysed by imidazoleglycerol-phosphate dehydratase / histidinol-phosphatase: hisB (RT717_04625).
7) 3-(Imidazol-4-yl)-2-oxopropyl phosphate <=> L-Histidinol phosphate. Reaction R03243.
8) L-Histidinol phosphate <=> L-Histidinol. L-Histidinol phosphate + H2O <=> L-Histidinol + Orthophosphate (R03013, EC 3.1.3.15). Catalysed by imidazoleglycerol-phosphate dehydratase / histidinol-phosphatase: hisB.
9) L-Histidinol <=> L-Histidinal. L-Histidinol + NAD+ <=> L-Histidinal + NADH + H+ (R03012, EC 1.1.1.23). Catalysed by histidinol dehydrogenase: hisD (RT717_04615).
10) L-Histidinal <=> L-Histidine. L-Histidinal + H2O + NAD+ <=> L-Histidine + NADH + H+ (R01163, EC 1.1.1.23). Catalysed by histidinol dehydrogenase: hisD.

## Reaction sequence 6 (genes listed for only part of it)
1) 5-Phospho-alpha-D-ribose 1-diphosphate + L-Glutamine <=> 5-Phosphoribosylamine. Reaction R01072.
2) 5-Phosphoribosylamine <=> 5'-Phosphoribosylglycinamide. ATP + 5-Phosphoribosylamine + Glycine <=> ADP + Orthophosphate + 5'-Phosphoribosylglycinamide (R04144, EC 6.3.4.13). Catalysed by phosphoribosylamine---glycine ligase: purD (RT717_21210).
3) 5'-Phosphoribosylglycinamide <=> 5'-Phosphoribosyl-N-formylglycinamide. 10-Formyltetrahydrofolate + 5'-Phosphoribosylglycinamide <=> Tetrahydrofolate + 5'-Phosphoribosyl-N-formylglycinamide (R04325, EC 2.1.2.2). Catalysed by phosphoribosylglycinamide formyltransferase 1: purN (RT717_24565). Alternatively: Formate + ATP + 5'-Phosphoribosylglycinamide <=> ADP + Orthophosphate + 5'-Phosphoribosyl-N-formylglycinamide (R06974, EC 6.3.1.21). Catalysed by phosphoribosylglycinamide formyltransferase 2: purT (RT717_06875).
4) 5'-Phosphoribosyl-N-formylglycinamide <=> 2-(Formamido)-N1-(5'-phosphoribosyl)acetamidine. ATP + 5'-Phosphoribosyl-N-formylglycinamide + L-Glutamine + H2O <=> ADP + Orthophosphate + 2-(Formamido)-N1-(5'-phosphoribosyl)acetamidine + L-Glutamate (R04463, EC 6.3.5.3). Catalysed by phosphoribosylformylglycinamidine synthase: purL (RT717_18130).
5) 2-(Formamido)-N1-(5'-phosphoribosyl)acetamidine <=> Aminoimidazole ribotide. Reaction R04208.
6) Aminoimidazole ribotide <=> 5-Carboxyamino-1-(5-phospho-D-ribosyl)imidazole. Reaction R07404.
7) 5-Carboxyamino-1-(5-phospho-D-ribosyl)imidazole <=> 1-(5-Phospho-D-ribosyl)-5-amino-4-imidazolecarboxylate (R07405, EC 5.4.99.18). Catalysed by 5-(carboxyamino)imidazole ribonucleotide mutase: purE (RT717_26005).
8) 1-(5-Phospho-D-ribosyl)-5-amino-4-imidazolecarboxylate <=> 1-(5'-Phosphoribosyl)-5-amino-4-(N-succinocarboxamide)-imidazole. ATP + 1-(5-Phospho-D-ribosyl)-5-amino-4-imidazolecarboxylate + L-Aspartate <=> ADP + Orthophosphate + 1-(5'-Phosphoribosyl)-5-amino-4-(N-succinocarboxamide)-imidazole (R04591, EC 6.3.2.6). Catalysed by phosphoribosylaminoimidazole-succinocarboxamide synthase: RT717_07530.
9) 1-(5'-Phosphoribosyl)-5-amino-4-(N-succinocarboxamide)-imidazole <=> 1-(5'-Phosphoribosyl)-5-amino-4-imidazolecarboxamide. 1-(5'-Phosphoribosyl)-5-amino-4-(N-succinocarboxamide)-imidazole <=> Fumarate + 1-(5'-Phosphoribosyl)-5-amino-4-imidazolecarboxamide (R04559, EC 4.3.2.2). Catalysed by adenylosuccinate lyase: purB (RT717_20495).
10) 1-(5'-Phosphoribosyl)-5-amino-4-imidazolecarboxamide <=> 1-(5'-Phosphoribosyl)-5-formamido-4-imidazolecarboxamide. 10-Formyltetrahydrofolate + 1-(5'-Phosphoribosyl)-5-amino-4-imidazolecarboxamide <=> Tetrahydrofolate + 1-(5'-Phosphoribosyl)-5-formamido-4-imidazolecarboxamide (R04560, EC 2.1.2.3). Catalysed by phosphoribosylaminoimidazolecarboxamide formyltransferase / IMP cyclohydrolase: purH (RT717_24560).
11) 1-(5'-Phosphoribosyl)-5-formamido-4-imidazolecarboxamide <=> IMP. IMP + H2O <=> 1-(5'-Phosphoribosyl)-5-formamido-4-imidazolecarboxamide (R01127, EC 3.5.4.10). Catalysed by phosphoribosylaminoimidazolecarboxamide formyltransferase / IMP cyclohydrolase: purH.

## Reaction sequence 7 (genes listed for only part of it)
1) alpha-D-Glucose <=> alpha-D-Glucose 6-phosphate. Reaction R01786 or R02189 or R09085.
2) alpha-D-Glucose 6-phosphate <=> D-Fructose 6-phosphate (R13199, EC 5.3.1.9). Catalysed by glucose-6-phosphate isomerase: pgi (RT717_06365).
3) D-Fructose 6-phosphate <=> D-Fructose 1,6-bisphosphate. ATP + D-Fructose 6-phosphate <=> ADP + D-Fructose 1,6-bisphosphate (R00756, EC 2.7.1.11). Catalysed by 6-phosphofructokinase 1: pfkA (RT717_18015).
4) D-Fructose 1,6-bisphosphate <=> Glycerone phosphate + D-Glyceraldehyde 3-phosphate (R01068, EC 4.1.2.13). Catalysed by fructose-bisphosphate aldolase, class II: fbaA (RT717_13145).
5) Glycerone phosphate <=> D-Glyceraldehyde 3-phosphate. D-Glyceraldehyde 3-phosphate <=> Glycerone phosphate (R01015, EC 5.3.1.1). Catalysed by triosephosphate isomerase (TIM): tpiA (RT717_25010).
6) D-Glyceraldehyde 3-phosphate <=> 3-Phospho-D-glyceroyl phosphate. D-Glyceraldehyde 3-phosphate + Orthophosphate + NAD+ <=> 3-Phospho-D-glyceroyl phosphate + NADH + H+ (R01061, EC 1.2.1.12). Catalysed by glyceraldehyde 3-phosphate dehydrogenase (phosphorylating): gap (RT717_06725).
7) 3-Phospho-D-glyceroyl phosphate <=> 3-Phospho-D-glycerate. Reaction R01512.
8) 3-Phospho-D-glycerate <=> 2-Phospho-D-glycerate. 2-Phospho-D-glycerate <=> 3-Phospho-D-glycerate (R01518, EC 5.4.2.12). Catalysed by 2,3-bisphosphoglycerate-independent phosphoglycerate mutase: gpmI (RT717_25970).
9) 2-Phospho-D-glycerate <=> Phosphoenolpyruvate. 2-Phospho-D-glycerate <=> Phosphoenolpyruvate + H2O (R00658, EC 4.2.1.11). Catalysed by enolase 1/2/3: eno (RT717_18965).
10) Phosphoenolpyruvate <=> Pyruvate. ATP + Pyruvate <=> ADP + Phosphoenolpyruvate (R00200, EC 2.7.1.40). Catalysed by pyruvate kinase: pyk (RT717_02960), RT717_17805.

## Reaction sequence 8 (genes listed for only part of it)
1) Oxaloacetate <=> Phosphoenolpyruvate. ATP + Oxaloacetate <=> ADP + Phosphoenolpyruvate + CO2 (R00341, EC 4.1.1.49). Catalysed by phosphoenolpyruvate carboxykinase (ATP): pckA (RT717_08885).
2) Phosphoenolpyruvate <=> 2-Phospho-D-glycerate. Reaction R00658 (eno), as in step 9 of reaction sequence 7.
3) 2-Phospho-D-glycerate <=> 3-Phospho-D-glycerate. Reaction R01518 (gpmI), as in step 8 of reaction sequence 7.
4) 3-Phospho-D-glycerate <=> 3-Phospho-D-glyceroyl phosphate. Reaction R01512.
5) 3-Phospho-D-glyceroyl phosphate <=> D-Glyceraldehyde 3-phosphate. Reaction R01061 (gap), as in step 6 of reaction sequence 7.
6) D-Glyceraldehyde 3-phosphate <=> Glycerone phosphate. Reaction R01015 (tpiA), as in step 5 of reaction sequence 7.
7) Glycerone phosphate + D-Glyceraldehyde 3-phosphate <=> D-Fructose 1,6-bisphosphate. Reaction R01068 (fbaA), as in step 4 of reaction sequence 7.
8) D-Fructose 1,6-bisphosphate <=> D-Fructose 6-phosphate. D-Fructose 1,6-bisphosphate + H2O <=> D-Fructose 6-phosphate + Orthophosphate (R00762, EC 3.1.3.11). Catalysed by fructose-1,6-bisphosphatase I: fbp (RT717_05865).

## Reaction sequence 9
1) L-Glutamate <=> N-Acetyl-L-glutamate. Acetyl-CoA + L-Glutamate <=> CoA + N-Acetyl-L-glutamate (R00259, EC 2.3.1.1). Catalysed by glutamate N-acetyltransferase / amino-acid N-acetyltransferase: argJ (RT717_17350).
2) N-Acetyl-L-glutamate <=> N-Acetyl-L-glutamate 5-phosphate. ATP + N-Acetyl-L-glutamate <=> ADP + N-Acetyl-L-glutamate 5-phosphate (R02649, EC 2.7.2.8). Catalysed by acetylglutamate kinase: argB (RT717_03445).
3) N-Acetyl-L-glutamate 5-phosphate <=> N-Acetyl-L-glutamate 5-semialdehyde. N-Acetyl-L-glutamate 5-semialdehyde + Orthophosphate + NADP+ <=> N-Acetyl-L-glutamate 5-phosphate + NADPH + H+ (R03443, EC 1.2.1.38). Catalysed by N-acetyl-gamma-glutamyl-phosphate reductase: argC (RT717_03420), argC (RT717_17345).
4) N-Acetyl-L-glutamate 5-semialdehyde <=> N-Acetylornithine. N-Acetylornithine + 2-Oxoglutarate <=> N-Acetyl-L-glutamate 5-semialdehyde + L-Glutamate (R02283, EC 2.6.1.11). Catalysed by acetylornithine/N-succinyldiaminopimelate aminotransferase: RT717_01930.
5) N-Acetylornithine <=> L-Ornithine. N-Acetylornithine + L-Glutamate <=> L-Ornithine + N-Acetyl-L-glutamate (R02282, EC 2.3.1.35). Catalysed by glutamate N-acetyltransferase / amino-acid N-acetyltransferase: argJ.

## Reaction sequence 10
1) IMP <=> Xanthosine 5'-phosphate. IMP + NAD+ + H2O <=> Xanthosine 5'-phosphate + NADH + H+ (R01130, EC 1.1.1.205). Catalysed by IMP dehydrogenase: guaB (RT717_25715).

Name of this pathway: Metabolic pathways - Imperialibacter roseus
KEGG pathway iro01100
Class: Pathway map
